KBase model GCF_000184685.1: Transport
Organism: Intrasporangium calvum DSM 43043
48 reactions and 37 genes.
The model file names no subsystems; reactions are grouped by the subsystem or pathway that their identifiers have in BiGG, VMH, KEGG or MetaCyc, so a group may be only a fragment of its pathway.

- H+ [extracellular space] + Fumarate [extracellular space] <=> H+ [cytosol] + Fumarate [cytosol]. Transport of dicarboxylates, extracellular (EC 2.A.56.-.-), encoded by INTCA_RS12470.
- Succinate [extracellular space] + H+ [extracellular space] <=> Succinate [cytosol] + H+ [cytosol]. Transport of succinate, extracellular (EC 2.A.56.-.-), encoded by INTCA_RS12470.
- H2O [cytosol] + ATP [cytosol] + Pb [cytosol] => ADP [cytosol] + Phosphate [cytosol] + H+ [cytosol] + Pb [extracellular space]. Lead (Pb+2) ABC transporter, encoded by INTCA_RS01055 and INTCA_RS01030.
- Glycine [extracellular space] + H+ [extracellular space] <=> Glycine [cytosol] + H+ [cytosol]. glycine transport in/out via proton symport (EC 2.A.3.1.-), encoded by INTCA_RS18090.
- H2O [cytosol] + ATP [cytosol] + L-alanylglycine [extracellular space] => ADP [cytosol] + Phosphate [cytosol] + H+ [cytosol] + L-alanylglycine [cytosol]. oligopeptide-transporting ATPase (EC 3.6.3.23, 3.A.1.5.-), encoded by (INTCA_RS07480 and INTCA_RS13260 and INTCA_RS08045 and INTCA_RS17390) or (INTCA_RS17395 and INTCA_RS13255 and INTCA_RS07475) or INTCA_RS13240 or (INTCA_RS17410 and INTCA_RS07460 and INTCA_RS00515).
- H2O [cytosol] + ATP [cytosol] + ala-L-Thr-L [extracellular space] => ADP [cytosol] + Phosphate [cytosol] + H+ [cytosol] + ala-L-Thr-L [cytosol]. Dipeptide transport via ABC system (ala-thr) (EC 3.A.1.5.-), encoded by (INTCA_RS07480 and INTCA_RS13260 and INTCA_RS08045 and INTCA_RS17390) or (INTCA_RS17395 and INTCA_RS13255 and INTCA_RS07475) or INTCA_RS13240 or (INTCA_RS17410 and INTCA_RS07460 and INTCA_RS00515).
- H2O [cytosol] + ATP [cytosol] + ala-L-glu-L [extracellular space] => ADP [cytosol] + Phosphate [cytosol] + H+ [cytosol] + ala-L-glu-L [cytosol]. Dipeptide transport via ABC system (ala-glu) (EC 3.A.1.5.-), encoded by (INTCA_RS07480 and INTCA_RS13260 and INTCA_RS08045 and INTCA_RS17390) or (INTCA_RS17395 and INTCA_RS13255 and INTCA_RS07475) or INTCA_RS13240 or (INTCA_RS17410 and INTCA_RS07460 and INTCA_RS00515).
- Phosphoenolpyruvate [cytosol] + Salicin [extracellular space] <=> Pyruvate [cytosol] + Salicin-6P [cytosol]. salicin transport via PEP:Pyr PTS, encoded by INTCA_RS16450.
- H2O [cytosol] + ATP [cytosol] + Cys-Gly [extracellular space] => ADP [cytosol] + Phosphate [cytosol] + H+ [cytosol] + Cys-Gly [cytosol]. oligopeptide-transporting ATPase (EC 3.6.3.23, 3.A.1.5.-), encoded by (INTCA_RS07480 and INTCA_RS13260 and INTCA_RS08045 and INTCA_RS17390) or (INTCA_RS17395 and INTCA_RS13255 and INTCA_RS07475) or INTCA_RS13240 or (INTCA_RS17410 and INTCA_RS07460 and INTCA_RS00515).
- H2O [cytosol] + ATP [cytosol] + Gly-Met [extracellular space] => ADP [cytosol] + Phosphate [cytosol] + H+ [cytosol] + Gly-Met [cytosol]. oligopeptide-transporting ATPase (EC 3.6.3.23, 3.A.1.5.-), encoded by (INTCA_RS07480 and INTCA_RS13260 and INTCA_RS08045 and INTCA_RS17390) or (INTCA_RS17395 and INTCA_RS13255 and INTCA_RS07475) or INTCA_RS13240 or (INTCA_RS17410 and INTCA_RS07460 and INTCA_RS00515).
- 0.5 O2 [cytosol] + 2.5 H+ [cytosol] + Ubiquinol-8 [cytosol] => H2O [cytosol] + 2.5 H+ [extracellular space] + Ubiquinone-8 [cytosol]. cytochrome oxidase bo3 (ubiquinol-8: 2.5 protons), encoded by (INTCA_RS01115 and INTCA_RS01110) or INTCA_RS06035 or (INTCA_RS15185 and INTCA_RS10070).
- H2O [cytosol] + ATP [cytosol] + ala-L-asp-L [extracellular space] => ADP [cytosol] + Phosphate [cytosol] + H+ [cytosol] + ala-L-asp-L [cytosol]. oligopeptide-transporting ATPase (EC 3.6.3.23, 3.A.1.5.-), encoded by (INTCA_RS07480 and INTCA_RS13260 and INTCA_RS08045 and INTCA_RS17390) or (INTCA_RS17395 and INTCA_RS13255 and INTCA_RS07475) or INTCA_RS13240 or (INTCA_RS17410 and INTCA_RS07460 and INTCA_RS00515).
- H2O [cytosol] + ATP [cytosol] + Gly-Phe [extracellular space] => ADP [cytosol] + Phosphate [cytosol] + H+ [cytosol] + Gly-Phe [cytosol]. Gly-Phe ABC transporters (EC 3.A.1.5.-), encoded by (INTCA_RS07480 and INTCA_RS13260 and INTCA_RS08045 and INTCA_RS17390) or (INTCA_RS17395 and INTCA_RS13255 and INTCA_RS07475) or INTCA_RS13240 or (INTCA_RS17410 and INTCA_RS07460 and INTCA_RS00515).
- H+ [extracellular space] + D-Serine [extracellular space] <=> H+ [cytosol] + D-Serine [cytosol]. D-serine transport via proton symport (EC 2.A.3.1.-), encoded by INTCA_RS18090.
- L-Serine [extracellular space] + H+ [extracellular space] <=> L-Serine [cytosol] + H+ [cytosol]. SERt2 (EC 2.A.42.-.-), encoded by INTCA_RS18090.
- H2O [cytosol] + ATP [cytosol] + Gly-Cys [extracellular space] => ADP [cytosol] + Phosphate [cytosol] + H+ [cytosol] + Gly-Cys [cytosol]. Gly-Cys ABC transporters (EC 3.A.1.5.-), encoded by (INTCA_RS07480 and INTCA_RS13260 and INTCA_RS08045 and INTCA_RS17390) or (INTCA_RS17395 and INTCA_RS13255 and INTCA_RS07475) or INTCA_RS13240 or (INTCA_RS17410 and INTCA_RS07460 and INTCA_RS00515).
- H2O [cytosol] + ATP [cytosol] + Gly-Gln [extracellular space] => ADP [cytosol] + Phosphate [cytosol] + H+ [cytosol] + Gly-Gln [cytosol]. oligopeptide-transporting ATPase (EC 3.6.3.23, 3.A.1.5.-), encoded by (INTCA_RS07480 and INTCA_RS13260 and INTCA_RS08045 and INTCA_RS17390) or (INTCA_RS17395 and INTCA_RS13255 and INTCA_RS07475) or INTCA_RS13240 or (INTCA_RS17410 and INTCA_RS07460 and INTCA_RS00515).
- H+ [extracellular space] + D-Alanine [extracellular space] <=> H+ [cytosol] + D-Alanine [cytosol]. D-alanine transport via proton symport (EC 2.A.3.1.-), encoded by INTCA_RS18090 or INTCA_RS18090.
- H2O [cytosol] + ATP [cytosol] + Thyminose [extracellular space] => ADP [cytosol] + Phosphate [cytosol] + H+ [cytosol] + Thyminose [cytosol]. monosaccharide-transporting ATPase (EC 3.6.3.17), encoded by INTCA_RS16005.
- Zn2+ [cytosol] + H+ [extracellular space] + K+ [extracellular space] <=> Zn2+ [extracellular space] + H+ [cytosol] + K+ [cytosol]. ZN2t4, encoded by INTCA_RS13430 and INTCA_RS04105.
- H2O [cytosol] + ATP [cytosol] + Gly-Tyr [extracellular space] => ADP [cytosol] + Phosphate [cytosol] + H+ [cytosol] + Gly-Tyr [cytosol]. Gly-Try ABC transporters (EC 3.A.1.5.-), encoded by (INTCA_RS07480 and INTCA_RS13260 and INTCA_RS08045 and INTCA_RS17390) or (INTCA_RS17395 and INTCA_RS13255 and INTCA_RS07475) or INTCA_RS13240 or (INTCA_RS17410 and INTCA_RS07460 and INTCA_RS00515).
- H+ [cytosol] + Na+ [extracellular space] <=> H+ [extracellular space] + Na+ [cytosol]. Proton sodium antiport, encoded by (INTCA_RS00250 and INTCA_RS02530 and INTCA_RS12485) or INTCA_RS16685 or INTCA_RS16685.
- Co2+ [cytosol] <=> Co2+ [extracellular space]. cobalt transport in/out via permease (no H+), encoded by INTCA_RS02725 and INTCA_RS08860.
- H2O [cytosol] + ATP [cytosol] + Ala-Leu [extracellular space] => ADP [cytosol] + Phosphate [cytosol] + H+ [cytosol] + Ala-Leu [cytosol]. oligopeptide-transporting ATPase (EC 3.6.3.23, 3.A.1.5.-), encoded by (INTCA_RS07480 and INTCA_RS13260 and INTCA_RS08045 and INTCA_RS17390) or (INTCA_RS17395 and INTCA_RS13255 and INTCA_RS07475) or INTCA_RS13240 or (INTCA_RS17410 and INTCA_RS07460 and INTCA_RS00515).
- H+ [extracellular space] + K+ [extracellular space] + Cd2+ [cytosol] <=> H+ [cytosol] + K+ [cytosol] + Cd2+ [extracellular space]. cadminum transport out via antiport, encoded by INTCA_RS13430 and INTCA_RS04105.
- H2O [cytosol] + ATP [cytosol] + gly-asp-L [extracellular space] => ADP [cytosol] + Phosphate [cytosol] + H+ [cytosol] + gly-asp-L [cytosol]. oligopeptide-transporting ATPase (EC 3.6.3.23), encoded by (INTCA_RS07480 and INTCA_RS13260 and INTCA_RS08045 and INTCA_RS17390) or (INTCA_RS17395 and INTCA_RS13255 and INTCA_RS07475) or INTCA_RS13240 or (INTCA_RS17410 and INTCA_RS07460 and INTCA_RS00515).
- H+ [extracellular space] + Nitrate [extracellular space] <=> H+ [cytosol] + Nitrate [cytosol]. nitrate transport in via proton symport, encoded by INTCA_RS01985.
- H+ [extracellular space] + HYXN [extracellular space] <=> H+ [cytosol] + HYXN [cytosol]. Hypoxanthine ion-coupled transport, encoded by INTCA_RS03735.
- H2O [cytosol] + ATP [cytosol] + gly-pro-L [extracellular space] => ADP [cytosol] + Phosphate [cytosol] + H+ [cytosol] + gly-pro-L [cytosol]. Dipeptide transport via ABC system (gly-pro-L) (EC 3.A.1.5.-), encoded by (INTCA_RS07480 and INTCA_RS13260 and INTCA_RS08045 and INTCA_RS17390) or (INTCA_RS17395 and INTCA_RS13255 and INTCA_RS07475) or INTCA_RS13240 or (INTCA_RS17410 and INTCA_RS07460 and INTCA_RS00515).
- Sulfate [extracellular space] + H+ [extracellular space] <=> Sulfate [cytosol] + H+ [cytosol]. sulfate transport in via proton symport (EC 2.A.53.-.-), encoded by INTCA_RS15210.
- 0.5 O2 [cytosol] + 6 H+ [cytosol] + 2 Cytochrome c2+ [cytosol] <=> H2O [cytosol] + 4 H+ [extracellular space] + 2 Cytochrome c3+ [cytosol]. cytochrome-c oxidase (H+/e- = 2) (EC 1.9.3.1), encoded by INTCA_RS10060 and INTCA_RS10095 and INTCA_RS10090.
- H2O [cytosol] + ATP [cytosol] + D-Ribose [cytosol] => ADP [cytosol] + Phosphate [cytosol] + H+ [cytosol] + D-Ribose [extracellular space]. D-ribose transport out via ABC system (EC 3.A.1.2.-), encoded by INTCA_RS16005.
- H2O [cytosol] + ATP [cytosol] + Gly-Leu [extracellular space] => ADP [cytosol] + Phosphate [cytosol] + H+ [cytosol] + Gly-Leu [cytosol]. Gly-Leu ABC transporters (EC 3.A.1.5.-), encoded by (INTCA_RS07480 and INTCA_RS13260 and INTCA_RS08045 and INTCA_RS17390) or (INTCA_RS17395 and INTCA_RS13255 and INTCA_RS07475) or INTCA_RS13240 or (INTCA_RS17410 and INTCA_RS07460 and INTCA_RS00515).
- O2 [extracellular space] <=> O2 [cytosol]. O2 transport via diffusion, no gene assigned.
- H2O [cytosol] + ATP [cytosol] + gly-glu-L [extracellular space] => ADP [cytosol] + Phosphate [cytosol] + H+ [cytosol] + gly-glu-L [cytosol]. Dipeptide transport via ABC system (gly-glu), encoded by (INTCA_RS07480 and INTCA_RS13260 and INTCA_RS08045 and INTCA_RS17390) or (INTCA_RS17395 and INTCA_RS13255 and INTCA_RS07475) or INTCA_RS13240 or (INTCA_RS17410 and INTCA_RS07460 and INTCA_RS00515).
- H2O [cytosol] + ATP [cytosol] + Ala-Gln [extracellular space] => ADP [cytosol] + Phosphate [cytosol] + H+ [cytosol] + Ala-Gln [cytosol]. oligopeptide-transporting ATPase (EC 3.6.3.23, 3.A.1.5.-), encoded by (INTCA_RS07480 and INTCA_RS13260 and INTCA_RS08045 and INTCA_RS17390) or (INTCA_RS17395 and INTCA_RS13255 and INTCA_RS07475) or INTCA_RS13240 or (INTCA_RS17410 and INTCA_RS07460 and INTCA_RS00515).
- H+ [extracellular space] + Uracil [extracellular space] <=> H+ [cytosol] + Uracil [cytosol]. Uracil permease (EC 2.A.40.-.-), encoded by INTCA_RS05460.
- H2O [cytosol] + ATP [cytosol] + met-L-ala-L [extracellular space] => ADP [cytosol] + Phosphate [cytosol] + H+ [cytosol] + met-L-ala-L [cytosol]. Dipeptide transport via ABC system (met-ala) (EC 3.A.1.5.-), encoded by (INTCA_RS07480 and INTCA_RS13260 and INTCA_RS08045 and INTCA_RS17390) or (INTCA_RS17395 and INTCA_RS13255 and INTCA_RS07475) or INTCA_RS13240 or (INTCA_RS17410 and INTCA_RS07460 and INTCA_RS00515).
- H2O [cytosol] + ATP [cytosol] + gly-asn-L [extracellular space] => ADP [cytosol] + Phosphate [cytosol] + H+ [cytosol] + gly-asn-L [cytosol]. Dipeptide transport via ABC system (gly-asn) (EC 3.A.1.5.-), encoded by (INTCA_RS07480 and INTCA_RS13260 and INTCA_RS08045 and INTCA_RS17390) or (INTCA_RS17395 and INTCA_RS13255 and INTCA_RS07475) or INTCA_RS13240 or (INTCA_RS17410 and INTCA_RS07460 and INTCA_RS00515).
- H2O [cytosol] + ATP [cytosol] + Ala-His [extracellular space] => ADP [cytosol] + Phosphate [cytosol] + H+ [cytosol] + Ala-His [cytosol]. oligopeptide-transporting ATPase (EC 3.6.3.23, 3.A.1.5.-), encoded by (INTCA_RS07480 and INTCA_RS13260 and INTCA_RS08045 and INTCA_RS17390) or (INTCA_RS17395 and INTCA_RS13255 and INTCA_RS07475) or INTCA_RS13240 or (INTCA_RS17410 and INTCA_RS07460 and INTCA_RS00515).
- CO2 [extracellular space] <=> CO2 [cytosol]. CO2 transporter via diffusion, no gene assigned.
- NH3 [extracellular space] => NH3 [cytosol]. Ammonia transport via diffusion, no gene assigned.
- Cl- [extracellular space] => Cl- [cytosol]. chlorideion transport out via diffusion, no gene assigned.
- 4-Hydroxy-benzylalcohol [cytosol] => 4-Hydroxy-benzylalcohol [extracellular space]. transport of 4-hydroxybenzyl alcohol [extraorganism-cytosol](passive), no gene assigned.
- H2O [cytosol] + ATP [cytosol] + Cu2+ [extracellular space] => ADP [cytosol] + Phosphate [cytosol] + Cu2+ [cytosol] + H+ [cytosol]. Copper transport via ABC system, encoded by INTCA_RS01055 and INTCA_RS01030.
- H2O [cytosol] + ATP [cytosol] + Cu2+ [cytosol] => ADP [cytosol] + Phosphate [cytosol] + Cu2+ [extracellular space] + H+ [cytosol]. Copper-transporting ATPase (EC 3.6.3.-, 3.6.3.4, 3.A.3.-.-), encoded by INTCA_RS01055 and INTCA_RS01030.
- H2O [cytosol] + ATP [cytosol] + Mg [extracellular space] => ADP [cytosol] + Phosphate [cytosol] + H+ [cytosol] + Mg [cytosol]. Mg2+-importing ATPase (EC 3.6.3.2, 7.2.2.m), no gene assigned.
- Mg [cytosol] <=> Mg [extracellular space]. magnesium transport in/out via permease (no H+) (EC 1.A.35.-.-), encoded by INTCA_RS02725 and INTCA_RS08860.